One subsystem of Cytophaga hutchinsonii ATCC 33406 SEED model (ModelSEED/ProjectNotebooks), a genome-scale metabolic model of Cytophaga hutchinsonii ATCC 33406: 8 reactions and 10 genes.

reaction | equation | compartment | EC | gene rule | PMID
L-Isoleucine:2-oxoglutarate aminotransferase | 2-Oxoglutarate + L-Isoleucine ⇌ L-Glutamate + 3MOP | cytosol | 2.6.1.42 | peg.2701 | -
rxn07434 | TPP + H+ + 3MOP → CO2 + 2-Methyl-1-hydroxybutyl-TPP | cytosol | 1.2.4.4 | peg.3039 | -
rxn07435 | Lipoamide + 2-Methyl-1-hydroxybutyl-TPP ⇌ TPP + S-(2-Methylbutanoyl)-dihydrolipoamide-E | cytosol | 1.2.4.4 | peg.3039 | -
(S)-2-methylbutanoyl-CoA:enzyme N6-(dihydrolipoyl)lysine | Dihydrolipoamide + 2-Methylbutyryl-CoA ⇌ CoA + S-(2-Methylbutanoyl)-dihydrolipoamide-E | cytosol | 2.3.1.168 | peg.2427 | -
(2S,3S)-3-Hydroxy-2-methylbutanoyl-CoA hydro-liase | 2-methyl-3-hydroxy-butyryl-CoA ⇌ H2O + Tiglyl-CoA | cytosol | 4.2.1.17 | (peg.17) or (peg.3036) or (peg.3419) | -
(2S,3S)-3-hydroxy-2-methylbutanoyl-CoA:NAD+ oxidoreductase | NAD + 2-methyl-3-hydroxy-butyryl-CoA ⇌ NADH + H+ + 2-Methylacetoacetyl-CoA | cytosol | 1.1.1.35 | peg.3419 | -
Propanoyl-CoA:acetyl-CoA C-acyltransferase | Acetyl-CoA + Propionyl-CoA ⇌ CoA + 2-Methylacetoacetyl-CoA | cytosol | 2.3.1.16 | peg.3418 | -
(S)-2-methylbutanoyl-CoA:oxygen 2,3-oxidoreductase | O2 + 2 2-Methylbutyryl-CoA → 2 H2O + 2 Tiglyl-CoA | cytosol | 1.3.99.2 | (peg.3237) or (peg.3417) or (peg.3647) | -

Genes: peg.2701, peg.3039, peg.2427, peg.17, peg.3036, peg.3419, peg.3418, peg.3237, peg.3417, peg.3647

Subsystem: Isoleucine degradation